Creole Potato Metabolic Model v1.3 - Criolla Colombia (oquinterol/GEMs-Phureja-Creole): Cysteine and methionine metabolism
Organism: an organism or community that the file does not name
19 reactions and 41 genes.
The model file names no subsystems; reactions are grouped by the subsystem or pathway that their identifiers have in BiGG, VMH, KEGG or MetaCyc, so a group may be only a fragment of its pathway.

1. ATP:L-methione S-adenosyltransferase, EC 2.5.1.6
   H2O + ATP + L-Methionine <-> Phosphate + PPi + S-Adenosyl-L-methionine + H+  (n0)
   Genes: METK [g115646.t1] or METK [g139336.t1] or g173157.t1 or g174027.t1 or g188182.t1 or g23297.t1

2. 5-Methyltetrahydrofolate:L-homocysteine S-methyltransferase, EC 2.1.1.13
   Homocysteine + 5-Methyltetrahydrofolate <-> L-Methionine + Tetrahydrofolate  (compartment x0)

3. O-Acetyl-L-homoserine succinate-lyase (adding cysteine), EC 2.5.1.48
   L-Cysteine + O-Acetyl-L-homoserine <-> Acetate + H+ + Cystathionine  (cytosol)
   Genes: CGS1 [g31186.t1] or CGS1 [g38231.t1]

4. 1,2-dihydroxy-5-(methylthio)pent-1-en-3-one:oxygen oxidoreductase, EC 1.13.11.54
   O2 + 1,2-dihydroxy-3-keto-5-methylthiopentene <-> Formate + 2 H+ + 4-methylthio 2-oxobutyrate  (cytosol)
   Genes: g157032.t1 or g157033.t1 or g157034.t1 or g157678.t1 or g157679.t1 or g157680.t1 or ARD4 [g158520.t1] or g158521.t1 or g158523.t1

5. S-Methyl-5-thio-D-ribulose-1-phosphate hydro-lyase, EC 4.2.1.109
   methylthioribulose-1-phosphate <-> H2O + 2,3-diketo5-methylthio-1-phosphopentane  (d0)
   Genes: g117811.t1 or g117813.t1 or g119122.t1 or g119124.t1 or g160423.t1

6. 2,3-diketo-5-methylthiopentyl-1-phosphate enolase, EC 3.1.3.77, 5.3.2.5
   2,3-diketo5-methylthio-1-phosphopentane <-> 2-Hydroxy-3-keto-5-methylthiopentenyl-1-phosphate  (d0)
   Genes: g117811.t1 or g117813.t1 or g119122.t1 or g119124.t1 or g160423.t1

7. 2-hydroxy-3-keto-5-methylthiopentenyl-1-phosphate phophatase, EC 3.1.3.77, 3.1.3.87
   H2O + 2-Hydroxy-3-keto-5-methylthiopentenyl-1-phosphate <-> Phosphate + 1,2-dihydroxy-3-keto-5-methylthiopentene  (d0)
   Genes: g117811.t1 or g117813.t1 or g119122.t1 or g119124.t1 or g160423.t1

8. Beta-cystathionase, EC 4.4.1.8
   H2O + (2R)-2-azaniumyl-4-{[(2R)-2-azaniumyl-2-carboxylatoethyl]sulfanyl}butanoate <-> NH3 + Pyruvate + Homocysteine  (d0)
   Genes: CBL [g108590.t1] or CBL [g11069.t1] or CBL [g123559.t1] or CBL [g134271.t1] or CBL [g136280.t1] or CBL [g138580.t1] or CBL [g174527.t1] or CBL [g194825.t1] or CBL [g197836.t1] or CBL [g197864.t1]

9. 5-Methyltetrahydrofolate:L-homocysteine S-methyltransferase, EC 2.1.1.13
   Homocysteine + 5-Methyltetrahydrofolate <-> L-Methionine + Tetrahydrofolate  (d0)

10. ATP:L-methione S-adenosyltransferase, EC 2.5.1.6
   H2O + ATP + L-Methionine <-> Phosphate + PPi + S-Adenosyl-L-methionine + H+  (cytosol)
   Genes: METK [g115646.t1] or METK [g139336.t1] or g173157.t1 or g174027.t1 or g188182.t1 or g23297.t1

11. S-Adenosyl-L-methionine methylthioadenosine-lyase, EC 4.4.1.14
   S-Adenosyl-L-methionine <-> H+ + 5-Methylthioadenosine + 1-Aminocyclopropane-1-carboxylate  (cytosol)
   Genes: ACS7 [g112072.t1] or ACS7 [g113964.t1] or g120489.t1 or g121306.t1 or g138471.t1 or g138472.t1 or g189019.t1 or ACS7 [g202721.t1] or ACS7 [g204163.t1] or ACS2 [g22501.t1] or ACS4 [g30795.t1] or ACS4 [g30796.t1] or ACS4 [g33531.t1] or ACS4 [g35388.t1] or ACS4 [g36678.t1] or ACS11 [g66775.t1] or ACS11 [g68438.t1] or ACS2 [g85793.t1] or ACS2 [g85802.t1] or ACS2 [g85806.t1] or ACS2 [g85808.t1]

12. Methylthioadenosine methylthioribohydrolase, EC 3.2.2.16, 3.2.2.9
   H2O + 5-Methylthioadenosine <-> Adenine + 5-Methylthio-D-ribose  (cytosol)
   Genes: g24469.t1

13. ATP:S5-methyl-5-thio-D-ribose 1-phosphotransferase, EC 2.7.1.100
   ATP + 5-Methylthio-D-ribose <-> ADP + H+ + methylthioribose-1-phosphate  (cytosol)
   Genes: g24032.t1

14. 5-Methylthio-5-deoxy-D-ribose-1-phosphate ketol-isomerase, EC 5.3.1.23
   methylthioribose-1-phosphate <-> methylthioribulose-1-phosphate  (cytosol)
   Genes: g128323.t1 or g128326.t1 or g129527.t1 or g129529.t1

15. S-Methyl-5-thio-D-ribulose-1-phosphate hydro-lyase, EC 4.2.1.109
   methylthioribulose-1-phosphate <-> H2O + 2,3-diketo5-methylthio-1-phosphopentane  (cytosol)
   Genes: g117811.t1 or g117813.t1 or g119122.t1 or g119124.t1 or g160423.t1

16. S-Adenosyl-L-methionine:L-homocysteine S-methyltransferase, EC 2.1.1.10
   S-Adenosyl-L-methionine + Homocysteine <-> S-Adenosyl-homocysteine + L-Methionine + H+  (cytosol)
   Genes: g156988.t1 or g157633.t1 or HMT3 [g158483.t1] or HMT3 [g158493.t1]

17. S-Adenosyl-L-homocysteine hydrolase, EC 3.3.1.1
   H2O + S-Adenosyl-homocysteine <-> Homocysteine + Adenosine  (cytosol)
   Genes: SAHH2 [g159756.t1] or SAHH2 [g159757.t1] or SAHH2 [g188247.t1]

18. 5-Methyltetrahydrofolate:L-homocysteine S-methyltransferase, EC 2.1.1.13
   Homocysteine + 5-Methyltetrahydrofolate <-> L-Methionine + Tetrahydrofolate  (cytosol)

19. L-Methionine methanethiol-lyase (deaminating), EC 4.4.1.11
   H2O + L-Methionine <-> NH3 + 2-Oxobutyrate + MTTL  (cytosol)
   Genes: MGL [g121451.t1] or MGL [g138673.t1]

Genes: METK, g173157.t1, g174027.t1, g188182.t1, g23297.t1, ACS7, g120489.t1, g121306.t1, g138471.t1, g138472.t1, g189019.t1, ACS2, ACS4, ACS11, SAHH2, g156988.t1, g157633.t1, HMT3, MGL, g24469.t1, CGS1, g24032.t1, g128323.t1, g128326.t1, g129527.t1, g129529.t1, g157032.t1, g157033.t1, g157034.t1, g157678.t1, g157679.t1, g157680.t1, ARD4, g158521.t1, g158523.t1, g117811.t1, g117813.t1, g119122.t1, g119124.t1, g160423.t1, CBL